Vitamin B12 metabolism in Homo sapiens
Subsystem of ecModel_batch (SysBioChalmers/EnzymeConstrained_humanModels), a genome-scale metabolic model of Homo sapiens. It holds 13 reactions and 2 genes.

1. HMR_8613
   2 aquacob(III)alamin + NADH -> 2 cob(II)alamin + H+ + 2 H2O + NAD+  (cytosol)

2. (arm)
   cob(II)alamin + NADH -> pmet_HMR_8615  (mitochondria)
   Genes: MMAB or ENSG00000151611

3. (No1)
   pmet_HMR_8615 [mitochondria] + 0.0073099 prot_Q96EY8 [extracellular] -> cob(I)alamin [mitochondria] + H+ [mitochondria] + NAD+ [mitochondria]
   Genes: MMAB

4. (arm)
   ATP + cob(I)alamin + H+ -> pmet_HMR_8616  (mitochondria)
   Genes: MMAB or ENSG00000151611

5. (No1)
   9.3339e-07 prot_Q96EY8 [extracellular] + pmet_HMR_8616 [mitochondria] -> cobamide-coenzyme [mitochondria] + triphosphate [mitochondria]
   Genes: MMAB

6. (reversible) (arm)
   cobamide-coenzyme + triphosphate -> pmet_HMR_8616_REV  (mitochondria)
   Genes: MMAB or ENSG00000151611

7. (reversible) (No1)
   9.3339e-07 prot_Q96EY8 [extracellular] + pmet_HMR_8616_REV [mitochondria] -> ATP [mitochondria] + cob(I)alamin [mitochondria] + H+ [mitochondria]
   Genes: MMAB

8. (reversible) (arm)
   cob(I)alamin + H+ + NAD+ -> pmet_HMR_8615_REV  (mitochondria)
   Genes: MMAB or ENSG00000151611

9. (reversible) (No1)
   9.3339e-07 prot_Q96EY8 [extracellular] + pmet_HMR_8615_REV [mitochondria] -> cob(II)alamin [mitochondria] + NADH [mitochondria]
   Genes: MMAB

10. (reversible) (No2)
   1.6633 prot_Q8IVH4 [extracellular] + pmet_HMR_8615_REV [mitochondria] -> cob(II)alamin [mitochondria] + NADH [mitochondria]
   Genes: ENSG00000151611

11. (reversible) (No2)
   2.1204e-06 prot_Q8IVH4 [extracellular] + pmet_HMR_8616_REV [mitochondria] -> ATP [mitochondria] + cob(I)alamin [mitochondria] + H+ [mitochondria]
   Genes: ENSG00000151611

12. (No2)
   2.1368e-06 prot_Q8IVH4 [extracellular] + pmet_HMR_8616 [mitochondria] -> cobamide-coenzyme [mitochondria] + triphosphate [mitochondria]
   Genes: ENSG00000151611

13. (No2)
   pmet_HMR_8615 [mitochondria] + 0.23742 prot_Q8IVH4 [extracellular] -> cob(I)alamin [mitochondria] + H+ [mitochondria] + NAD+ [mitochondria]
   Genes: ENSG00000151611